Transport reactions in Homo sapiens (part 16 of 19)
Subsystem of blankName (kaist-sbml/BtaSBML2964), a genome-scale metabolic model of Homo sapiens. It holds 4054 reactions and 575 genes.

3295. Transport of Phenylpyruvate via Proton Symport (MAR11442)
   H+ [extracellular] + phenylpyruvate [extracellular] ⇌ H+ [cytosol] + phenylpyruvate [cytosol]
   Genes: SLC16A7 or SLC16A3 or SLC16A1
   Evidence: PMID 4418160

3296. Transport of 3-Methoxy-4-Hydroxymandelate, Mitochondrial (MAR11444)
   vanillylmandelate [mitochondria] → vanillylmandelate [cytosol]
   Evidence: PMID 15317907

3297. Transport 3-Methoxy-4-Hydroxymandelate, Extracellular (MAR11445)
   vanillylmandelate [cytosol] → vanillylmandelate [extracellular]
   Evidence: PMID 15317907

3298. Transport of Glyoxylate, Extracellular (MAR11447)
   glyoxalate [cytosol] → glyoxalate [extracellular]
   Evidence: PMID 17055076, 23966945

3299. 2-Methylbutyrylglycine Transport, Mitochondrial (MAR11449)
   2-methylbutyrylglycine [mitochondria] → 2-methylbutyrylglycine [cytosol]

3300. 3-Methyl-Crotonyl-Glycine Transport, Mitochondrial (MAR11452)
   3-methylcrotonoylglycine [mitochondria] → 3-methylcrotonoylglycine [cytosol]

3301. Isovalerylglycine Transport, Mitochondrial (MAR11455)
   isovalerylglycine [mitochondria] → isovalerylglycine [cytosol]

3302. Transport of N-Acetyl-Tyrosine into Cytosol (MAR11459)
   N-Acetyl-Tyrosine [mitochondria] → N-Acetyl-Tyrosine [cytosol]
   Evidence: PMID 7705801, 2507878, 11005799

3303. Secretion of N-Acetyl-Tyrosine (MAR11460)
   N-Acetyl-Tyrosine [cytosol] → N-Acetyl-Tyrosine [extracellular]
   Evidence: PMID 7705801, 2507878, 11005799

3304. Transport of Succinylacetone (MAR11465)
   Succinylacetone [cytosol] → Succinylacetone [extracellular]
   Note: ISBN:9780781735452

3305. Transport of Acetyl-Vanilalanine (MAR11471)
   N-Acetylvanilalanine [mitochondria] → N-Acetylvanilalanine [cytosol]

3306. Secretion of Acetyl-Vanilalanine (MAR11472)
   N-Acetylvanilalanine [cytosol] → N-Acetylvanilalanine [extracellular]

3307. Secretion of Vanil-Lactate (MAR11473)
   Vanil-Lactate [cytosol] → Vanil-Lactate [extracellular]

3308. Transport of 2-Hydroxy-3-Methyl-Valerate (MAR11477)
   2-Hydroxy-3-Methyl-Valerate [cytosol] ⇌ 2-Hydroxy-3-Methyl-Valerate [extracellular]

3309. Transport of 2-Hydroxy-Isovalerate (MAR11480)
   2-Hydroxy-Isovalerate [cytosol] ⇌ 2-Hydroxy-Isovalerate [extracellular]

3310. Transport of 2-Methyl-3-Hydroxy-Butyrate, Mitochondrial (MAR11483)
   2-Methyl-3-Hydroxy-Butyrate [mitochondria] → 2-Methyl-3-Hydroxy-Butyrate [cytosol]

3311. Transport of 2-Methyl-3-Hydroxy-Butyrate, Extracellular (MAR11484)
   2-Methyl-3-Hydroxy-Butyrate [cytosol] → 2-Methyl-3-Hydroxy-Butyrate [extracellular]

3312. Transport of 2-Methyl-3-Oxo-Valerate, Mitochondrial (MAR11488)
   2-Methyl-3-Oxo-Valerate [mitochondria] → 2-Methyl-3-Oxo-Valerate [cytosol]

3313. Transport of 2-Methyl-3-Hydroxy-Valerate (MAR11490)
   2-Methyl-3-Hydroxy-Valerate [cytosol] → 2-Methyl-3-Hydroxy-Valerate [extracellular]

3314. Transport of 3-Hydroxy-3-Methyl-Glutarate (MAR11493)
   3-Hydroxy-3-Methyl-Glutarate [cytosol] → 3-Hydroxy-3-Methyl-Glutarate [extracellular]

3315. Transport of 3-Methyl-Glutaconate, Mitochondrial (MAR11496)
   3-Methyl-Glutaconate [mitochondria] → 3-Methyl-Glutaconate [cytosol]

3316. Transport of 3-Methyl-Glutaconate, Extracellular (MAR11497)
   3-Methyl-Glutaconate [cytosol] → 3-Methyl-Glutaconate [extracellular]

3317. Transport of 3-Methyl-Glutarate (MAR11500)
   3-Methyl-Glutarate [cytosol] → 3-Methyl-Glutarate [extracellular]

3318. Transport of Propionyl-Glycine, Mitochondrial (MAR11503)
   Propionyl-Glycine [mitochondria] → Propionyl-Glycine [cytosol]

3319. Transport of Propionyl-Glycine, Extracellular (MAR11504)
   Propionyl-Glycine [cytosol] → Propionyl-Glycine [extracellular]

3320. Transport of Mevalonate-Lactone (MAR11507)
   Mevalonate-Lactone [cytosol] → Mevalonate-Lactone [extracellular]
   Evidence: PMID 11522061

3321. Transport of Tiglylglycine, Mitochondrial (MAR11510)
   Tiglyl Glycine [mitochondria] → Tiglyl Glycine [cytosol]

3322. Transport of Tiglylglycine, Extracellular (MAR11511)
   Tiglyl Glycine [cytosol] → Tiglyl Glycine [extracellular]

3323. Transport of 3-Hydroxy-Glutarate, Mitochondrial (MAR11516)
   3-Hydroxy-Glutarate [mitochondria] → 3-Hydroxy-Glutarate [cytosol]
   Evidence: PMID 16573641, 18348873, 16111821
   Note: https://www.springer.com/gp/book/9789400957800

3324. Transport of 3-Hydroxy-Glutarate, Extracellular (MAR11517)
   3-Hydroxy-Glutarate [cytosol] → 3-Hydroxy-Glutarate [extracellular]
   Evidence: PMID 16573641, 18348873, 16111821
   Note: https://www.springer.com/gp/book/9789400957800

3325. Transport of Glutaconate, Mitochondrial (MAR11522)
   Glutaconate [mitochondria] → Glutaconate [cytosol]
   Evidence: PMID 15922108
   Note: https://www.springer.com/gp/book/9789400957800

3326. Transport of Glutaconate, Extracellular (MAR11523)
   Glutaconate [cytosol] → Glutaconate [extracellular]
   Evidence: PMID 15922108
   Note: https://www.springer.com/gp/book/9789400957800

3327. Transport of 3-Hydroxy-Isovalerate, Mitochondrial (MAR11526)
   3-Hydroxyisovaleric Acid [mitochondria] → 3-Hydroxyisovaleric Acid [cytosol]
   Evidence: PMID 4684367, 7116632
   Note: ISBN:9783642157196;https://www.springer.com/gp/book/9789400957800

3328. Transport of 3-Hydroxy-Isovalerate, Extracellular (MAR11527)
   3-Hydroxyisovaleric Acid [cytosol] → 3-Hydroxyisovaleric Acid [extracellular]
   Evidence: PMID 4684367, 7116632
   Note: ISBN:9783642157196;https://www.springer.com/gp/book/9789400957800

3329. Transport of 3-Hydroxy-Adipate, Peroxisomal (MAR11531)
   3-Hydroxy-Adipate [peroxisome] → 3-Hydroxy-Adipate [cytosol]
   Evidence: PMID 2739576
   Note: https://www.springer.com/gp/book/9789400957800

3330. Transport of 3-Hydroxy-Adipate, Extracellular (MAR11532)
   3-Hydroxy-Adipate [cytosol] → 3-Hydroxy-Adipate [extracellular]
   Evidence: PMID 2739576
   Note: https://www.springer.com/gp/book/9789400957800

3331. Transportof 3-Hydroxy-Sebacic Acid, Peroxisomal (MAR11536)
   3-Hydroxy-Sebacic Acid [peroxisome] → 3-Hydroxy-Sebacic Acid [cytosol]
   Evidence: PMID 8295400, 14708889, 1444166

3332. Transport of 3-Hydroxy-Sebacic Acid, Extracellular (MAR11537), EC 2.3.1.1
   3-Hydroxy-Sebacic Acid [cytosol] → 3-Hydroxy-Sebacic Acid [extracellular]
   Evidence: PMID 8295400, 14708889, 1444166

3333. Transport of 3-Hydoxy-Suberic Acid, Peroxisomal (MAR11541)
   3-Hydoxy-Suberic Acid [peroxisome] → 3-Hydoxy-Suberic Acid [cytosol]
   Evidence: PMID 2001377
   Note: https://www.springer.com/gp/book/9789400957800

3334. Transport of 3-Hydoxy-Suberic Acid, Extracellular (MAR11542)
   3-Hydoxy-Suberic Acid [cytosol] → 3-Hydoxy-Suberic Acid [extracellular]
   Evidence: PMID 2001377
   Note: https://www.springer.com/gp/book/9789400957800

3335. Transport of 5-Hydroxy-Hexanoate, Extracellular (MAR11546), EC 2.6.1.2
   5-Hydroxyhexanoic Acid [cytosol] → 5-Hydroxyhexanoic Acid [extracellular]
   Evidence: PMID 8371066
   Note: https://www.springer.com/gp/book/9789400957800

3336. Transport of 7-Hydroxy-Octanoate, Extracellular (MAR11549)
   7-Hydroxy-Octanoate [cytosol] → 7-Hydroxy-Octanoate [extracellular]
   Evidence: PMID 8799296, 2094705

3337. Transport of Ethylmalonic Acid (MAR11553)
   Ethylmalonic Acid [cytosol] → Ethylmalonic Acid [extracellular]
   Evidence: PMID 500826, 8283379, 22133302, 8725270

3338. Transport of Hexanoyl-Glycine (MAR11556)
   Hexanoyl-Glycine [cytosol] → Hexanoyl-Glycine [extracellular]
   Evidence: PMID 500826, 8283379, 22133302, 8725270

3339. Transport of Methyl-Succinate (MAR11560)
   Methyl-Succinate [cytosol] → Methyl-Succinate [extracellular]
   Evidence: PMID 8799296, 2094705

3340. Transport of Suberyl-Glycine (MAR11563)
   Suberyl-Glycine [cytosol] → Suberyl-Glycine [extracellular]
   Evidence: PMID 2775902, 947635

3341. Transport of 4-Hydroxy-Butyrate, Mitochondrial (MAR11566)
   4-Hydroxy-Butyrate [mitochondria] → 4-Hydroxy-Butyrate [cytosol]
   Evidence: PMID 9553943, 3126356

3342. Transport of 4-Hydroxy-Butyrate, Extracellular (MAR11567)
   4-Hydroxy-Butyrate [cytosol] → 4-Hydroxy-Butyrate [extracellular]
   Evidence: PMID 9553943, 3126356

3343. 1-Alkyl 2-Acylglycerol 3-Phosphocholine Transport (MAR11572), EC 3.6.3.44, 3.6.3.1
   1-alkyl-2-lysoglycerol-3-phosphocholine [cytosol] + ATP [cytosol] + H2O [cytosol] → 1-alkyl-2-lysoglycerol-3-phosphocholine [extracellular] + ADP [cytosol] + H+ [cytosol] + Pi [cytosol]
   Genes: ATP8B1 or ATP8B2 or ABCA1 or ATP10A
   Evidence: PMID 9070263, 11355874, 25947375

3344. Transport of 1-Alkyl 2-Acteylglycerol 3-Phosphocholine (MAR11582), EC 3.6.3.44, 3.6.3.1
   2-acetyl-1-alkyl-sn-glycero-3-phosphocholine [cytosol] + ATP [cytosol] + H2O [cytosol] → 2-acetyl-1-alkyl-sn-glycero-3-phosphocholine [extracellular] + ADP [cytosol] + H+ [cytosol] + Pi [cytosol]
   Genes: ATP8B1 or ATP8B2 or ABCA1 or ATP10A
   Evidence: PMID 9070263, 11355874, 25947375

3345. Transport of Sphingomyeline (MAR11629)
   SM pool [cytosol] → SM pool [extracellular]

3346. Extracellular Transport of Digalactosylceramidesulfate, Active Transport (MAR11648), EC 3.6.3.44
   ATP [cytosol] + digalactosylceramidesulfate [cytosol] + H2O [cytosol] → ADP [cytosol] + digalactosylceramidesulfate [extracellular] + H+ [cytosol] + Pi [cytosol]
   Genes: ABCB1 or ABCC1

3347. Extracellular Transport of Sphingomyeline, Active Transport (MAR11695), EC 3.6.3.44
   ATP [cytosol] + H2O [cytosol] + SM pool [cytosol] → ADP [cytosol] + H+ [cytosol] + Pi [cytosol] + SM pool [extracellular]
   Genes: ABCB1 or ABCC1

3348. Transport of 2-Hydroxy-Glutarate, Extracellular (MAR11733)
   2-Hydroxy-Glutarate [cytosol] → 2-Hydroxy-Glutarate [extracellular]
   Evidence: PMID 16573641

3349. Transport of Glutarate, Extracellular (MAR11735)
   Glutarate [cytosol] → Glutarate [extracellular]

3350. Transport of 7Z, 10Z-Hexadecadienoic Acid into Cytosol (MAR11737)
   7Z,10Z-Hexadecadienoic Acid [mitochondria] + H+ [inner mitochondria] → H+ [mitochondria] + 7Z,10Z-Hexadecadienoic Acid [cytosol]
   Genes: UCP1
   Evidence: PMID 20388489, 18628202, 11446442, 10428973

3351. Transport of 7Z, 10Z-Hexadecadienoic Acid into Extracellular Space (MAR11738)
   ATP [cytosol] + H2O [cytosol] + 7Z,10Z-Hexadecadienoic Acid [cytosol] → ADP [cytosol] + H+ [cytosol] + Pi [cytosol] + 7Z,10Z-Hexadecadienoic Acid [extracellular]
   Evidence: PMID 24653705, 9831619, 5555776, 23104810

3352. Transport of 7, 10, 13-Hexadecatrienoic Acid into Cytosol (MAR11741)
   (Z,Z,Z)-7,10,13-Hexadecatrienoic Acid [mitochondria] + H+ [inner mitochondria] → H+ [mitochondria] + (Z,Z,Z)-7,10,13-Hexadecatrienoic Acid [cytosol]
   Genes: UCP1
   Evidence: PMID 20388489, 18628202, 11446442, 10428973

3353. Transport of 7, 10, 13-Hexadecatrienoic Acid into Extracellular Space (MAR11742)
   ATP [cytosol] + H2O [cytosol] + (Z,Z,Z)-7,10,13-Hexadecatrienoic Acid [cytosol] → ADP [cytosol] + H+ [cytosol] + Pi [cytosol] + (Z,Z,Z)-7,10,13-Hexadecatrienoic Acid [extracellular]
   Evidence: PMID 24653705, 9831619, 5555776, 23104810

3354. Transport of Trans-Delta-2-Heptadecanoic Acid, Mitochondrial (MAR11746)
   Trans-Delta-2-Heptadecanoic Acid [mitochondria] + H+ [inner mitochondria] → H+ [mitochondria] + Trans-Delta-2-Heptadecanoic Acid [cytosol]
   Genes: UCP1
   Evidence: PMID 20388489, 18628202, 11446442, 10428973

3355. Transport of Trans-Delta-2-Heptadecanoic Acid, Extracellular (MAR11747)
   ATP [cytosol] + H2O [cytosol] + Trans-Delta-2-Heptadecanoic Acid [cytosol] → ADP [cytosol] + H+ [cytosol] + Pi [cytosol] + Trans-Delta-2-Heptadecanoic Acid [extracellular]
   Evidence: PMID 24653705, 9831619, 5555776, 23104810

3356. Transport of Trans, Cis, Cis-2, 11, 14-Eicosatrienoic Acid (MAR11750)
   ATP [cytosol] + H2O [cytosol] + Trans,Cis,Cis-2,11,14-Eicosatrienoic Acid [cytosol] → ADP [cytosol] + H+ [cytosol] + Pi [cytosol] + Trans,Cis,Cis-2,11,14-Eicosatrienoic Acid [extracellular]

3357. Transport of 5, 8, 11, 14, 17-Eicosapentenoic Acid, Mitochondrial (MAR11753)
   5,8,11,14,17-Eicosapentenoic Acid [mitochondria] + H+ [inner mitochondria] → H+ [mitochondria] + 5,8,11,14,17-Eicosapentenoic Acid [cytosol]
   Genes: UCP1
   Evidence: PMID 20388489, 18628202, 11446442, 10428973

3358. Transport of 5, 8, 11, 14, 17-Eicosapentenoic Acid, Extracellular Space (MAR11754)
   ATP [cytosol] + H2O [cytosol] + 5,8,11,14,17-Eicosapentenoic Acid [cytosol] → ADP [cytosol] + H+ [cytosol] + Pi [cytosol] + 5,8,11,14,17-Eicosapentenoic Acid [extracellular]
   Evidence: PMID 24653705, 9831619, 5555776, 23104810

3359. Transport of Androst-4-Ene-3, 17-Dione, Extracellular (MAR11757)
   4-androstene-3,17-dione [cytosol] + ATP [cytosol] + H2O [cytosol] → ADP [cytosol] + H+ [cytosol] + Pi [cytosol] + 4-androstene-3,17-dione [extracellular]
   Genes: ABCB1
   Evidence: PMID 15290871

3360. Transport of 5Alpha-Androstane-3Alpha, 17Beta-Diol, Extracellular (MAR11761)
   5alpha-androstane-3alpha,17beta-diol [cytosol] + ATP [cytosol] + H2O [cytosol] → ADP [cytosol] + H+ [cytosol] + Pi [cytosol] + 5alpha-androstane-3alpha,17beta-diol [extracellular]
   Genes: ABCB1
   Evidence: PMID 15290871

3361. Transport of 2-Hydroxyestradiol-17Beta, Extracellular (MAR11762)
   2-hydroxyestradiol-17beta [cytosol] + ATP [cytosol] + H2O [cytosol] → ADP [cytosol] + H+ [cytosol] + Pi [cytosol] + 2-hydroxyestradiol-17beta [extracellular]
   Genes: ABCB1
   Evidence: PMID 15290871

3362. Transport of 2-Methoxyestrone, Extracellular (MAR11763)
   2-methoxyestrone [cytosol] + ATP [cytosol] + H2O [cytosol] → ADP [cytosol] + H+ [cytosol] + Pi [cytosol] + 2-methoxyestrone [extracellular]
   Genes: ABCB1
   Evidence: PMID 15290871

3363. Transport of 2-Methoxyestradiol-17Beta, Extracellular (MAR11764)
   2-methoxyestradiol-17beta [cytosol] + ATP [cytosol] + H2O [cytosol] → ADP [cytosol] + H+ [cytosol] + Pi [cytosol] + 2-methoxyestradiol-17beta [extracellular]
   Genes: ABCB1
   Evidence: PMID 15290871

3364. Transport of 21-Hydroxyallopregnanolone, Extracellular (MAR11765)
   21-hydroxyallopregnanolone [cytosol] + ATP [cytosol] + H2O [cytosol] → ADP [cytosol] + H+ [cytosol] + Pi [cytosol] + 21-hydroxyallopregnanolone [extracellular]
   Genes: ABCB1
   Evidence: PMID 15290871

3365. Transport of 11-Deoxycortisol, Extracellular (MAR11766)
   11-deoxycortisol [cytosol] + ATP [cytosol] + H2O [cytosol] → ADP [cytosol] + H+ [cytosol] + Pi [cytosol] + 11-deoxycortisol [extracellular]
   Genes: ABCB1
   Evidence: PMID 15290871

3366. Transport of 11-Deoxycorticosterone, Extracellular (MAR11767)
   11-deoxycorticosterone [cytosol] + ATP [cytosol] + H2O [cytosol] → ADP [cytosol] + H+ [cytosol] + Pi [cytosol] + 11-deoxycorticosterone [extracellular]
   Genes: ABCB1
   Evidence: PMID 15290871

3367. Transport of Pregnenolone, Extracellular (MAR11768)
   ATP [cytosol] + H2O [cytosol] + pregnenolone [cytosol] → ADP [cytosol] + H+ [cytosol] + Pi [cytosol] + pregnenolone [extracellular]
   Genes: ABCB1
   Evidence: PMID 15290871

3368. Transport of Allopregnanolone, Extracellular (MAR11769)
   allopregnanolone [cytosol] + ATP [cytosol] + H2O [cytosol] → ADP [cytosol] + H+ [cytosol] + Pi [cytosol] + allopregnanolone [extracellular]
   Genes: ABCB1
   Evidence: PMID 15290871

3369. Transport of 17Alpha-Hydroxyprogesterone, Extracellular (MAR11770)
   17alpha-hydroxyprogesterone [cytosol] + ATP [cytosol] + H2O [cytosol] → ADP [cytosol] + H+ [cytosol] + Pi [cytosol] + 17alpha-hydroxyprogesterone [extracellular]
   Genes: ABCB1
   Evidence: PMID 15290871

3370. Transport of 17Alpha-Hydroxypregnenolone, Extracellular (MAR11771)
   17alpha-hydroxypregnenolone [cytosol] + ATP [cytosol] + H2O [cytosol] → ADP [cytosol] + H+ [cytosol] + Pi [cytosol] + 17alpha-hydroxypregnenolone [extracellular]
   Genes: ABCB1
   Evidence: PMID 15290871

3371. Transport of 5Alpha-Pregnane-3, 20-Dione, Extracellular (MAR11772)
   5alpha-pregnane-3,20-dione [cytosol] + ATP [cytosol] + H2O [cytosol] → ADP [cytosol] + H+ [cytosol] + Pi [cytosol] + 5alpha-pregnane-3,20-dione [extracellular]
   Genes: ABCB1
   Evidence: PMID 15290871

3372. Transport of Pregnenolone Sulfate, Extracellular (MAR11773)
   ATP [cytosol] + H2O [cytosol] + pregnenolone sulfate [cytosol] → ADP [cytosol] + H+ [cytosol] + Pi [cytosol] + pregnenolone sulfate [extracellular]
   Genes: ABCB1
   Evidence: PMID 15290871

3373. Transport of 17Alpha-Hydroxypregnenolone Sulfate, Extracellular (MAR11774)
   17alpha-hydroxypregnenolone sulfate [cytosol] + ATP [cytosol] + H2O [cytosol] → ADP [cytosol] + H+ [cytosol] + Pi [cytosol] + 17alpha-hydroxypregnenolone sulfate [extracellular]
   Genes: ABCB1
   Evidence: PMID 15290871

3374. Transport (ATP-Dependent) into Extracellular Space (MAR11778), EC 3.6.3.44
   4-hydroxy-2-nonenal [cytosol] + ATP [cytosol] + H2O [cytosol] → ADP [cytosol] + H+ [cytosol] + Pi [cytosol] + 4-hydroxy-2-nonenal [extracellular]
   Genes: ABCC1
   Evidence: PMID 17121932

3375. Transport by Glut-5 Transporter into Extracellular Space (MAR11779)
   D-glucarate [extracellular] ⇌ D-glucarate [cytosol]
   Genes: SLC2A5
   Evidence: PMID 23084044

3376. 2-Hydroxyphenylacetate Proton Symport, Cytosol (MAR11780), EC 3.6.3.44
   2-hydroxyphenylacetate [cytosol] + H+ [cytosol] ⇌ H+ [extracellular] + 2-hydroxyphenylacetate [extracellular]
   Genes: SLC16A1
   Evidence: PMID 15686408

3377. N (8)-Acetylspermidinium Transport, Cytosol (MAR11781)
   N8-acetylspermidine [cytosol] ⇌ N8-acetylspermidine [extracellular]
   Genes: SLC22A1
   Evidence: PMID 23851697

3378. Facilitated Diffusion Through Uniport Oct1 into Extracellular Space (MAR11782), EC 3.6.3.44
   N-methylhistamine [cytosol] ⇌ N-methylhistamine [extracellular]
   Genes: SLC22A3
   Evidence: PMID 12883891, 16648665

3379. Facilitated Diffusion Through Uniport Oct2 into Extracellular Space (MAR11783)
   N-methylsalsolinol [cytosol] ⇌ N-methylsalsolinol [extracellular]
   Genes: SLC22A2
   Evidence: PMID 17460754

3380. Transport by Pmat Transporter into Extracellular Space (MAR11790), EC 3.6.3.44
   H+ [cytosol] + N-methylsalsolinol [cytosol] ⇌ H+ [extracellular] + N-methylsalsolinol [extracellular]
   Genes: SLC29A4
   Evidence: PMID 26376205

3381. Facilitated Diffusion Through Uniport Oct2 into Extracellular Space (MAR11784), EC 3.6.3.44
   salsolinol [cytosol] ⇌ salsolinol [extracellular]
   Genes: SLC22A2
   Evidence: PMID 17460754

3382. Transport by Monocarboxylate Transporter-2 into Extracellular Space (MAR11785)
   H+ [extracellular] + 2-oxobutyrate [extracellular] ⇌ 2-oxobutyrate [cytosol] + H+ [cytosol]
   Genes: SLC16A7
   Evidence: PMID 9786900, 17502341

3383. MAR05348
   2-oxobutyrate [cytosol] + H+ [cytosol] → 2-oxobutyrate [mitochondria] + H+ [mitochondria]
   Genes: SLC16A8 or SLC16A6 or SLC16A7 or SLC16A3 or SLC16A1 or SLC16A4 or SLC16A5
   Evidence: PMID 12107270, 12739169, 12829793, 17245649, 18375207, 8476015, 8557697, 9786900

3384. MAR05349
   2-oxobutyrate [mitochondria] + H+ [inner mitochondria] → 2-oxobutyrate [cytosol] + H+ [mitochondria]
   Genes: SLC16A8 or SLC16A6 or SLC16A7 or SLC16A3 or SLC16A1 or SLC16A4 or SLC16A5
   Evidence: PMID 17603022, 6240978, 7876265

3385. Transport by ABCg2 into Extracellular Space (MAR11786), EC 3.6.3.44
   ATP [cytosol] + H2O [cytosol] + protoporphyrin [cytosol] → ADP [cytosol] + H+ [cytosol] + Pi [cytosol] + protoporphyrin [extracellular]
   Genes: ABCG2
   Evidence: PMID 20705604

3386. Tyraminium Proton Symport, Cytosol (MAR11788), EC 3.6.3.44
   H+ [cytosol] + tyramine [cytosol] ⇌ H+ [extracellular] + tyramine [extracellular]
   Genes: SLC29A4
   Evidence: PMID 16099839

3387. Tyraminium Transport, Cytosol (MAR11806), EC 3.6.3.44
   tyramine [cytosol] ⇌ tyramine [extracellular]
   Genes: SLC22A2 or SLC22A3 or SLC22A1
   Evidence: PMID 16722235

3388. Tryptaminium Transport, Cytosol (MAR11789)
   H+ [cytosol] + tryptamine [cytosol] ⇌ H+ [extracellular] + tryptamine [extracellular]
   Genes: SLC29A4
   Evidence: PMID 16099839, 22396231

3389. Transport in via Sodium Symport into Extracellular Space (MAR11791)
   Na+ [extracellular] + selenomethionine [extracellular] → Na+ [cytosol] + selenomethionine [cytosol]
   Genes: (CLTRN and SLC6A19) or (ACE2 and SLC6A19) or SLC38A1 or SLC38A2 or SLC22A5 or SLC6A14
   Evidence: PMID 2723818

3390. Assumed Passive Diffusion into Extracellular Space (MAR11960)
   selenomethionine [extracellular] ⇌ selenomethionine [cytosol]

3391. Transport (ATP-Dependent) into Extracellular Space (MAR11793)
   5(S)-HEPE [cytosol] + ATP [cytosol] + H2O [cytosol] → ADP [cytosol] + H+ [cytosol] + Pi [cytosol] + 5(S)-HEPE [extracellular]
   Genes: ABCC1 or ABCC4 [LOC515333]
   Evidence: PMID 18353444, 23945567

3392. Transport (ATP-Dependent) into Extracellular Space (MAR11794), EC 3.6.3.44
   5,15-DiHETE [cytosol] + ATP [cytosol] + H2O [cytosol] → ADP [cytosol] + H+ [cytosol] + Pi [cytosol] + 5,15-DiHETE [extracellular]
   Genes: ABCC1 or ABCC4 [LOC515333]
   Evidence: PMID 18353444, 23945567

3393. Transport (ATP-Dependent) into Extracellular Space (MAR11795)
   15-deoxy-prostaglandin J2 [cytosol] + ATP [cytosol] + H2O [cytosol] → ADP [cytosol] + H+ [cytosol] + Pi [cytosol] + 15-deoxy-prostaglandin J2 [extracellular]
   Genes: ABCC1 or ABCC4 [LOC515333]
   Evidence: PMID 12835412, 18353444

3394. Transport (ATP-Dependent) into Extracellular Space (MAR11796), EC 3.6.3.44
   11-dehydro-thromboxane B2 [cytosol] + ATP [cytosol] + H2O [cytosol] → ADP [cytosol] + H+ [cytosol] + Pi [cytosol] + 11-dehydro-thromboxane B2 [extracellular]
   Genes: ABCC1 or ABCC4 [LOC515333]
   Evidence: PMID 12835412, 18353444

3395. Transport by Ent1/Ent2 into Extracellular Space (MAR11801)
   quinonoid dihydrobiopterin [extracellular] ⇌ quinonoid dihydrobiopterin [cytosol]
   Genes: SLC29A1 or SLC29A2
   Evidence: PMID 20956085

3396. Export Mediated by ATP Binding Cassette (ABC) Transporters (MAR11802), EC 3.6.3.44
   ATP [cytosol] + H2O [cytosol] + sphingosine-1-phosphate [cytosol] → ADP [cytosol] + H+ [cytosol] + Pi [cytosol] + sphingosine-1-phosphate [extracellular]
   Genes: ABCC1 or ABCA1

3397. Facilitated Diffusion Through Uniport Octs Transporters into Extracellular Space (MAR11807)
   1,3-diaminopropane [cytosol] ⇌ 1,3-diaminopropane [extracellular]
   Genes: SLC22A2 or SLC22A3 or SLC22A1
   Evidence: PMID 23458604, 21128598

3398. (3, 4-Dihydroxyphenyl)Acetate (Dopac) Transport, Cytosol (MAR11812)
   3,4-dihydroxyphenylacetate [cytosol] ⇌ 3,4-dihydroxyphenylacetate [extracellular]
   Genes: SLC22A8 or SLC22A6
   Evidence: PMID 14737013

3399. 3, 4-Dihydroxymandelate Transport, Cytosol (MAR11813)
   3,4-dihydroxymandelate [cytosol] ⇌ 3,4-dihydroxymandelate [extracellular]
   Genes: SLC22A8 or SLC22A6
   Evidence: PMID 14737013

3400. 5-Methoxytryptophol Transport, Cytosol (MAR11814)
   5-methoxytryptophol [cytosol] ⇌ 5-methoxytryptophol [extracellular]
   Genes: SLC22A8 or SLC22A6
   Evidence: PMID 14737013

3401. Transport of Isobutyrylglycine into Cytosol (MAR11816)
   isobutyrylglycine [mitochondria] → isobutyrylglycine [cytosol]
   Evidence: PMID 20836999

3402. Transport of Isobutyrylglycine into Extracellular Space (MAR11817), EC 3.1.2.2
   isobutyrylglycine [cytosol] → isobutyrylglycine [extracellular]
   Evidence: PMID 20836999

3403. Transport of N-Acetyl-L-Cysteine into Cytosol (MAR11819)
   N-acetyl-L-cysteine [mitochondria] ⇌ N-acetyl-L-cysteine [cytosol]

3404. Transport of N-Acetyl-L-Cysteine into Extracellular Space (MAR11820)
   N-acetyl-L-cysteine [cytosol] ⇌ N-acetyl-L-cysteine [extracellular]

3405. Transport of Trans-4-Coumarate, Mitochondrial (MAR11822)
   4-coumarate [mitochondria] ⇌ 4-coumarate [cytosol]

3406. Transport of 4-Hydroxybenzoate, Extracellular Space (MAR11824)
   4-hydroxybenzoate [cytosol] → 4-hydroxybenzoate [extracellular]

3407. Transport of Succinic Semialdehyde, Mitochondrial (MAR11825)
   succinate semialdehyde [mitochondria] ⇌ succinate semialdehyde [cytosol]

3408. Transport of Succinic Semialdehyde, Extracellular Space (MAR11826), EC 3.1.2.2
   succinate semialdehyde [cytosol] ⇌ succinate semialdehyde [extracellular]

3409. Transport of 15(R)-HEPE, Endoplasmatic Reticulum, Active Transport (MAR11828)
   15(R)-HEPE [endoplasmic reticulum] + ATP [endoplasmic reticulum] + H2O [endoplasmic reticulum] → 15(R)-HEPE [cytosol] + ADP [endoplasmic reticulum] + H+ [endoplasmic reticulum] + Pi [endoplasmic reticulum]
   Evidence: PMID 24653705, 9831619, 5555776, 23104810

3410. Transport of 15(R)-HEPE, Extracellular Space, Active Transport (MAR11829), EC 3.1.2.2
   15(R)-HEPE [cytosol] + ATP [cytosol] + H2O [cytosol] → ADP [cytosol] + H+ [cytosol] + Pi [cytosol] + 15(R)-HEPE [extracellular]
   Evidence: PMID 24653705, 9831619, 5555776, 23104810

3411. Transport of Succinic Semialdehyde, Mitochondrial (MAR11831)
   ecgonine-methyl ester [endoplasmic reticulum] ⇌ ecgonine-methyl ester [cytosol]

3412. Transport of Succinic Semialdehyde, Extracellular Space (MAR11832)
   ecgonine-methyl ester [cytosol] ⇌ ecgonine-methyl ester [extracellular]

3413. Transport of 12 Hydroxy Arachidonic Acid, Endoplasmatic Reticulum, Active Transport (MAR11834)
   12-hydroxy-arachidonate [endoplasmic reticulum] + ATP [endoplasmic reticulum] + H2O [endoplasmic reticulum] → ADP [endoplasmic reticulum] + H+ [endoplasmic reticulum] + Pi [endoplasmic reticulum] + 12-hydroxy-arachidonate [cytosol]
   Evidence: PMID 9831619, 5555776, 23104810

3414. Transport of 12 Hydroxy Arachidonic Acid, Extracellular Space, Active Transport (MAR11835)
   ATP [cytosol] + H2O [cytosol] + 12-hydroxy-arachidonate [cytosol] → ADP [cytosol] + H+ [cytosol] + Pi [cytosol] + 12-hydroxy-arachidonate [extracellular]
   Evidence: PMID 9831619, 5555776, 23104810

3415. Transport of 18 Hydroxy Arachidonic Acid, Endoplasmatic Reticulum, Active Transport (MAR11837)
   18-hydroxy-arachidonate [endoplasmic reticulum] + ATP [endoplasmic reticulum] + H2O [endoplasmic reticulum] → ADP [endoplasmic reticulum] + H+ [endoplasmic reticulum] + Pi [endoplasmic reticulum] + 18-hydroxy-arachidonate [cytosol]
   Evidence: PMID 9831619, 5555776, 23104810

3416. Transport of 18 Hydroxy Arachidonic Acid, Extracellular Space, Active Transport (MAR11838)
   ATP [cytosol] + H2O [cytosol] + 18-hydroxy-arachidonate [cytosol] → ADP [cytosol] + H+ [cytosol] + Pi [cytosol] + 18-hydroxy-arachidonate [extracellular]
   Evidence: PMID 9831619, 5555776, 23104810

3417. Transport of Squalene, Endoplasmatic Reticulum, within Chylomicron (MAR11840)
   squalene [endoplasmic reticulum] → squalene [cytosol]
   Evidence: PMID 10998465

3418. Transport of Squalene, Extracellular Space, within Chylomicron (MAR11841)
   squalene [cytosol] → squalene [extracellular]
   Evidence: PMID 10998465

3419. Transport of 5-Guanidino-2-Oxopentanoic Acid, Peroxisomal (MAR11845)
   5-guanidino-2-oxopentanoate [peroxisome] ⇌ 5-guanidino-2-oxopentanoate [cytosol]

3420. Transport of 5-Guanidino-2-Oxopentanoic Acid, Extracellular (MAR11846)
   5-guanidino-2-oxopentanoate [cytosol] ⇌ 5-guanidino-2-oxopentanoate [extracellular]

3421. Transport of 3Beta-Hydroxyandrost-5-En-17-One (MAR11849)
   ATP [cytosol] + dehydroepiandrosterone [cytosol] + H2O [cytosol] → ADP [cytosol] + H+ [cytosol] + Pi [cytosol] + dehydroepiandrosterone [extracellular]
   Evidence: PMID 15448171

3422. Transport of 16Alpha-Hydroxydehydroepiandrosterone, Endoplasmatic Reticulum (MAR11851)
   16alpha-hydroxydehydroepiandrosterone [endoplasmic reticulum] + ATP [cytosol] + H2O [cytosol] → ADP [cytosol] + H+ [cytosol] + Pi [cytosol] + 16alpha-hydroxydehydroepiandrosterone [cytosol]
   Evidence: PMID 15290871

3423. Transport of 16Alpha-Hydroxydehydroepiandrosterone, Extracellular (MAR11758)
   ATP [cytosol] + H2O [cytosol] + 16alpha-hydroxydehydroepiandrosterone [cytosol] → ADP [cytosol] + H+ [cytosol] + Pi [cytosol] + 16alpha-hydroxydehydroepiandrosterone [extracellular]
   Genes: ABCB1
   Evidence: PMID 15290871

3424. Transport of 5Alpha-Androstane-3, 17-Dione, Endoplasmatic Reticulum (MAR11854)
   5alpha-androstane-3,17-dione [endoplasmic reticulum] + ATP [cytosol] + H2O [cytosol] → 5alpha-androstane-3,17-dione [cytosol] + ADP [cytosol] + H+ [cytosol] + Pi [cytosol]
   Evidence: PMID 15290871

3425. Transport of 5Alpha-Androstane-3, 17-Dione, Extracellular (MAR11760)
   5alpha-androstane-3,17-dione [cytosol] + ATP [cytosol] + H2O [cytosol] → ADP [cytosol] + H+ [cytosol] + Pi [cytosol] + 5alpha-androstane-3,17-dione [extracellular]
   Genes: ABCB1
   Evidence: PMID 15290871

3426. Transport of Estrone, Extracellular (MAR11857)
   ATP [cytosol] + estrone [cytosol] + H2O [cytosol] → ADP [cytosol] + H+ [cytosol] + Pi [cytosol] + estrone [extracellular]
   Evidence: PMID 15290871, 11105986

3427. Transport of 2-Hydroxyestrone, Extracellular (MAR11859)
   2-hydroxyestrone [cytosol] + ATP [cytosol] + H2O [cytosol] → ADP [cytosol] + H+ [cytosol] + Pi [cytosol] + 2-hydroxyestrone [extracellular]
   Evidence: PMID 15290871, 11105986

3428. Transport of Cholesterol-Ester-Palm, Endoplasmatic Reticulum, within Lipoproteins (MAR11872)
   cholesterol-ester-palm [endoplasmic reticulum] → cholesterol-ester-palm [cytosol]
   Evidence: PMID 10998465

3429. Transport of Cholesterol-Ester-Palm, Extracellular Space, within Lipoproteins (MAR11873)
   cholesterol-ester-palm [cytosol] → cholesterol-ester-palm [extracellular]
   Evidence: PMID 10998465

3430. Transport of (24S)-24-Hydroxycholesterol, Endoplasmatic Reticulum, within Lipoproteins (MAR11877)
   24-hydroxycholesterol [endoplasmic reticulum] → 24-hydroxycholesterol [cytosol]
   Evidence: PMID 10998465

3431. Transport of (24S)-24-Hydroxycholesterol, Extracellular Space, within Lipoproteins (MAR11878)
   24-hydroxycholesterol [cytosol] → 24-hydroxycholesterol [extracellular]
   Evidence: PMID 10998465

3432. Transport of 25-Hydroxycholesterol, Endoplasmatic Reticulum, within Lipoproteins (MAR11882)
   25-hydroxycholesterol [endoplasmic reticulum] → 25-hydroxycholesterol [cytosol]
   Evidence: PMID 10998465

3433. Transport of 25-Hydroxycholesterol, Extracellular Space, within Lipoproteins (MAR11883)
   25-hydroxycholesterol [cytosol] → 25-hydroxycholesterol [extracellular]
   Evidence: PMID 10998465

3434. Transport of Desmosterol, Endoplasmatic Reticulum, within Lipoproteins (MAR11885)
   desmosterol [endoplasmic reticulum] → desmosterol [cytosol]
   Evidence: PMID 10998465

3435. Transport of Desmosterol, Extracellular Space, within Lipoproteins (MAR11886)
   desmosterol [cytosol] → desmosterol [extracellular]
   Evidence: PMID 10998465

3436. Transport of 3-Iodo-L-Tyrosine (MAR11890)
   3-iodo-L-tyrosine [cytosol] + Na+ [extracellular] ⇌ Na+ [cytosol] + 3-iodo-L-tyrosine [extracellular]

3437. Transport of 3, 5-Diiodo-L-Tyrosine (MAR11892)
   3,5-diiodo-L-tyrosine [cytosol] + Na+ [extracellular] ⇌ Na+ [cytosol] + 3,5-diiodo-L-tyrosine [extracellular]

3438. Transport of 13-Cis-Retinoate (MAR11894)
   13-cis-retinoate [cytosol] ⇌ 13-cis-retinoate [extracellular]

3439. Transport of 9-Cis-Retinoate (MAR11896)
   9-cis-retinoate [cytosol] ⇌ 9-cis-retinoate [extracellular]

3440. 2, 5-Dihydroxybenzoate Diffusion, Cytosol (MAR11900)
   2,5-dihydroxybenzoate [cytosol] ⇌ 2,5-dihydroxybenzoate [extracellular]

3441. Formyl-N-Acetyl-5-Methoxykynurenamine Diffusion, Cytosol (MAR11903)
   formyl-N-acetyl-5-methoxykynurenamine [cytosol] ⇌ formyl-N-acetyl-5-methoxykynurenamine [extracellular]

3442. Peroxynitrite Diffusion, Cytosol (MAR11905)
   peroxynitrite [cytosol] ⇌ peroxynitrite [extracellular]
   Evidence: PMID 19267456

3443. Transport of HomocysteineThiolactone (MAR11913)
   homocysteine-thiolactone [cytosol] ⇌ homocysteine-thiolactone [extracellular]
   Evidence: PMID 22406444

3444. Transport (ATP-Dependent) into Extracellular Space (MAR11915)
   ATP [cytosol] + gamma-glutamyl-cysteine [cytosol] + H2O [cytosol] → ADP [cytosol] + H+ [cytosol] + Pi [cytosol] + gamma-glutamyl-cysteine [extracellular]
   Evidence: PMID 12897433

3445. Melatonin Diffusion, Cytosol (MAR11919)
   melatonin [cytosol] → melatonin [extracellular]
   Evidence: PMID 15649735

3446. 6-Hydroxymelatonin Diffusion, Cytosol (MAR11921)
   6-hydroxymelatonin [cytosol] → 6-hydroxymelatonin [extracellular]

3447. Assumed Passive Diffusion into Extracellular Space (MAR11924)
   picolinic acid [cytosol] ⇌ picolinic acid [extracellular]

3448. Assumed Passive Diffusion into Extracellular Space (MAR11928)
   uroporphyrin I [cytosol] ⇌ uroporphyrin I [extracellular]

3449. Assumed Passive Diffusion into Extracellular Space (MAR11931)
   porphobilinogen [cytosol] ⇌ porphobilinogen [extracellular]

3450. Assumed Passive Diffusion into Extracellular Space (MAR11935)
   propane-1,2-diol [cytosol] ⇌ propane-1,2-diol [extracellular]

3451. Assumed Passive Diffusion into Extracellular Space (MAR11937)
   S-adenosylmethioninamine [cytosol] ⇌ S-adenosylmethioninamine [extracellular]
   Evidence: PMID 12031851

3452. Assumed Passive Diffusion into Extracellular Space (MAR11939)
   L-xylulose [cytosol] ⇌ L-xylulose [extracellular]

3453. Assumed Passive Diffusion into Extracellular Space (MAR11941)
   D-xylulose [cytosol] ⇌ D-xylulose [extracellular]

3454. Assumed Passive Diffusion into Extracellular Space (MAR11943)
   D-gluconic acid [cytosol] ⇌ D-gluconic acid [extracellular]

3455. Assumed Passive Diffusion into Extracellular Space (MAR11944)
   malonic-dialdehyde [cytosol] ⇌ malonic-dialdehyde [extracellular]
   Evidence: PMID 7132582

3456. Assumed Passive Diffusion into Extracellular Space (MAR11946)
   Methanethiol [cytosol] ⇌ Methanethiol [extracellular]

3457. Assumed Passive Diffusion into Extracellular Space (MAR11950)
   imidazole-4-acetate [extracellular] ⇌ imidazole-4-acetate [cytosol]

3458. Passive Diffusion into Extracellular Space (MAR11958)
   sphinganine [extracellular] ⇌ sphinganine [cytosol]
   Evidence: PMID 16009329, 25133174

3459. MAR08737
   sphinganine [cytosol] ⇌ sphinganine [endoplasmic reticulum]

3460. Sphinganine Intracellular Transport (MAR12100)
   sphinganine [cytosol] ⇌ sphinganine [nucleus]

3461. Sphinganine Intracellular Transport (MAR12101)
   sphinganine [cytosol] ⇌ sphinganine [Golgi apparatus]

3462. Assumed Passive Diffusion into Extracellular Space (MAR11963)
   2-arachidonoylglycerol [cytosol] ⇌ 2-arachidonoylglycerol [extracellular]
   Evidence: PMID 16808043, 25817877

3463. Transport (ATP-Dependent) into Extracellular Space (MAR11968)
   12,13-hydroxyoctadec-9(z)-enoate [cytosol] + ATP [cytosol] + H2O [cytosol] → ADP [cytosol] + H+ [cytosol] + Pi [cytosol] + 12,13-hydroxyoctadec-9(z)-enoate [extracellular]
   Evidence: PMID 9831619, 5555776, 23104810

3464. Transport (ATP-Dependent) into Extracellular Space (MAR11970)
   9,10-hydroxyoctadec-12(Z)-enoate [cytosol] + ATP [cytosol] + H2O [cytosol] → ADP [cytosol] + H+ [cytosol] + Pi [cytosol] + 9,10-hydroxyoctadec-12(Z)-enoate [extracellular]
   Evidence: PMID 9831619, 5555776, 23104810

3465. Transport to Extracellular Space (MAR11973)
   fructose-1,6-bisphosphate [cytosol] ⇌ fructose-1,6-bisphosphate [extracellular]

3466. Transport of Cocaine (MAR11976)
   cocaine [extracellular] ⇌ cocaine [cytosol]

3467. Transport of Cocaine, Endoplasmic Reticulum (MAR11977)
   cocaine [cytosol] ⇌ cocaine [endoplasmic reticulum]

3468. Transport of 5-Amino-2-Oxopentanoic Acid, Peroxisome (MAR11980)
   5-amino-2-oxopentanoic acid [peroxisome] ⇌ 5-amino-2-oxopentanoic acid [cytosol]

3469. Transport of 5-Amino-2-Oxopentanoic Acid, Extracellular (MAR11979)
   5-amino-2-oxopentanoic acid [cytosol] ⇌ 5-amino-2-oxopentanoic acid [extracellular]

3470. Transport of Lanosterol, Endoplasmic Reticulum (MAR11981)
   lanosterol [endoplasmic reticulum] → lanosterol [cytosol]

3471. Transport of Lanosterol (MAR11972)
   lanosterol [cytosol] → lanosterol [extracellular]
   Evidence: PMID 10998465

3472. Dopamine 4-0-Sulfate Transport (Diffusion) (MAR12006)
   Dopamine 4-O-Sulphate [cytosol] → Dopamine 4-O-Sulphate [extracellular]
   Evidence: PMID 23826355

3473. Dopamine 4-O-Glucuronide Transport (MAR12008), EC 3.6.3.44
   ATP [cytosol] + H2O [cytosol] + Dopamine-4-O-Glucuronide [cytosol] → ADP [cytosol] + H+ [cytosol] + Pi [cytosol] + Dopamine-4-O-Glucuronide [extracellular]
   Genes: ABCC1

3474. Dopamine 3-O-Glucuronide Transport (MAR12010), EC 3.6.3.44
   ATP [cytosol] + H2O [cytosol] + Dopamine-3-O-Glucuronide [cytosol] → ADP [cytosol] + H+ [cytosol] + Pi [cytosol] + Dopamine-3-O-Glucuronide [extracellular]
   Genes: ABCC1
   Evidence: PMID 8640791

3475. Transport of 5-S-Glutathionyl-L-Dopa (MAR12013), EC 3.6.3.44
   5-S-glutathionyl-L-dopa [cytosol] + ATP [cytosol] + H2O [cytosol] → ADP [cytosol] + H+ [cytosol] + Pi [cytosol] + 5-S-glutathionyl-L-dopa [extracellular]
   Genes: RALBP1 or ABCC1
   Evidence: PMID 9164836

3476. Transport of 5-S-Cysteinyldopa (MAR12016)
   5-S-cysteinyldopa [cytosol] ⇌ 5-S-cysteinyldopa [extracellular]

3477. Transport of 4-S-Glutathionyl-5, 6-Dihydroxyindoline (MAR12025)
   ATP [cytosol] + H2O [cytosol] + 4-S-Glutathionyl-5,6-Dihydroxyindoline [cytosol] → ADP [cytosol] + H+ [cytosol] + Pi [cytosol] + 4-S-Glutathionyl-5,6-Dihydroxyindoline [extracellular]

3478. Transport of 5-S-Cysteinyldopamine (MAR12027)
   5-S-Cysteinyldopamine [cytosol] ⇌ 5-S-Cysteinyldopamine [extracellular]

3479. Transport of 5-S-Glutathionyl-Dopamine (MAR12029), EC 3.6.3.44
   5-S-glutathionyl-dopamine [cytosol] + ATP [cytosol] + H2O [cytosol] → ADP [cytosol] + H+ [cytosol] + Pi [cytosol] + 5-S-glutathionyl-dopamine [extracellular]
   Genes: RALBP1 or ABCC1